One subsystem of Path2Models BMID000000140229, a genome-scale metabolic model of Corynebacterium diphtheriae (strain VA01): 2 reactions and 4 genes.
The model assigns no subsystems; reactions are grouped by the KEGG pathway of their KEGG reaction, so a group may be only a fragment of its pathway. Arrows are two-way because the pipeline did not curate directions.

1. L-Phenylalanine:2-oxoglutarate aminotransferase, EC 2.6.1.1, 2.6.1.24, 2.6.1.42, 2.6.1.5, 2.6.1.57, 2.6.1.58, 2.6.1.60, 2.6.1.7, 2.6.1.9
   2-oxoglutarate + L-phenylalanine <=> keto-phenylpyruvate + L-glutamate  (intracellular)
   Genes: CDVA01_0133 or CDVA01_1440 or CDVA01_1541 or MetaCyc_GHYD_170_MONOMER

2. L-phenylalanine:pyruvate aminotransferase, EC 2.6.1.58
   pyruvate + L-phenylalanine <=> keto-phenylpyruvate + L-alanine zwitterion  (intracellular)
   Genes: CDVA01_0133 or CDVA01_1440 or CDVA01_1541

Subsystem: Tropane, piperidine and pyridine alkaloid biosynthesis